One subsystem of Path2Models BMID000000142181, a genome-scale metabolic model of Ilumatobacter coccineum YM16-304: 4 reactions and 2 genes.
The model assigns no subsystems; reactions are grouped by the KEGG pathway of their KEGG reaction, so a group may be only a fragment of its pathway. Arrows are two-way because the pipeline did not curate directions.

reaction | equation | compartment | EC | gene rule | PMID
Donor:hydrogen-peroxide oxidoreductase | 4-hydroxycinnamyl alcohol <=> p-hydroxyphenyl lignin | intracellular | 1.11.1.21, 1.11.1.7 | YM304_05430 | -
Donor:hydrogen-peroxide oxidoreductase | coniferol <=> guaiacyl lignin | intracellular | 1.11.1.21, 1.11.1.7 | YM304_05430 | -
Donor:hydrogen-peroxide oxidoreductase | sinapyl alcohol <=> syringal lignin | intracellular | 1.11.1.21, 1.11.1.7 | YM304_05430 | -
beta-D-Glucosyl-2-coumarinate glucohydrolase | H2O + cis-beta-D-glucosyl-2-hydroxycinnamate <=> cis-2-coumarate + D-glucopyranose | intracellular | 3.2.1.21 | YM304_36330 | -

Genes: YM304_05430, YM304_36330

Subsystem: Phenylpropanoid biosynthesis